One subsystem of AGORA2 Helicobacter pylori BCS100H1, a genome-scale metabolic model of Helicobacter pylori BCS100H1, version 2.01: 35 reactions and 26 genes.
Reactions are grouped by the subsystem they have in other AGORA2 strains.

reaction | equation | compartment | EC | gene rule | PMID
R07384 | CMP + 2 proton + Plasmenylethanolamine <=> 1-Alkenyl-2-acylglycerol + CDP-ethanolamine(1-) | cytoplasm | - | WP_000967141.1 or HPBCS100H1_RS06710 | -
Ethanolamine ammonia-lyase | Ethanolamine => Acetaldehyde + Ammonium | cytoplasm | 4.3.1.7 | WP_000893925.1 or HPBCS100H1_RS00945 | -
glucosamine-1-phosphate N-acetyltransferase | Acetyl-CoA + D-Glucosamine 1-phosphate => N-Acetyl-D-glucosamine 1-phosphate + Coenzyme A + proton | cytoplasm | 2.3.1.157 | 981210.3.597_5_4.peg | -
glutamine synthetase (uaaAgld) | ATP + Ammonium + Undecaprenyl-diphospho-N-acetylmuramoyl-(N-acetylglucosamine)-L-alanyl-D-glutamyl-L-lysyl-D-alanyl-D-alanine => ADP + proton + hydrogenphosphate + Undecaprenyl-diphospho-N-acetylmuramoyl-(N-acetylglucosamine)-L-alanyl-D-glutaminyl-L-lysyl-D-alanyl-D-alanine | cytoplasm | 6.3.1.2 | HPBCS100H1_RS06795 | -
Hexadecanoyl(palmitoyl)-glycerol-3-phosphate O-acyltransferase | Glycerol 3-phosphate + fa6coa,Iso-C16:0 CoA Isohexadecanoyl-CoA <=> 1-hexadecanoyl-sn-glycerol 3-phosphate + Coenzyme A | cytoplasm | - | WP_025447002.1 or (HPBCS100H1_RS05335 and HPBCS100H1_RS01405) | -
phosphoglucosamine mutase | D-Glucosamine 1-phosphate <=> D-Glucosamine 6-phosphate | cytoplasm | 5.4.2.10 | 981210.3.1317_3.peg or 981210.3.892_3.peg | -
Stearoyl-glycerol-3-phosphate O-acyltransferase | Glycerol 3-phosphate + Stearoyl-CoA (n-C18:0CoA) => 1-octadecanoyl-sn-glycerol 3-phosphate + Coenzyme A | cytoplasm | - | WP_025447002.1 or (HPBCS100H1_RS01405 and HPBCS100H1_RS05335) | -
Tetradecanoyl-CoA(myristoyl)-glycerol-3-phosphate O-acyltransferase | Glycerol 3-phosphate + Tetradecanoyl-CoA (n-C14:0CoA) <=> 1-tetradecanoyl-sn-glycerol 3-phosphate + Coenzyme A | cytoplasm | - | WP_025447002.1 or (HPBCS100H1_RS05335 and HPBCS100H1_RS01405) | -
DTDP-4-Dehydrorhamnose 3, 5-Epimerase | dTDP-4-dehydro-6-deoxy-alpha-D-glucose(2-) => dTDP-4-dehydro-6-deoxy-L-mannose(2-) | cytoplasm | 5.1.3.13 | - | -
myristoyl-lipoteichoic acid synthesis (n=24), linked, N-acetylglucosamine substituted | Myristoyllipoteichoic acid (n=24), linked, unsubstituted + 24 UDP-N-acetyl-alpha-D-glucosamine(2-) <=> 24 proton + Myristoyllipoteichoic acid (n=24), linked, N-acetyl-D-glucosamine + 24 UDP | cytoplasm | 2.7.8.- | HPBCS100H1_RS05805 | -
palmitoyl-lipoteichoic acid synthesis (n=24), linked, N-acetylglucosamine substituted | Palmitoyllipoteichoic acid (n=24), linked, unsubstituted + 24 UDP-N-acetyl-alpha-D-glucosamine(2-) <=> 24 proton + Palmitoyllipoteichoic acid (n=24), linked, N-acetyl-D-glucosamine + 24 UDP | cytoplasm | 2.7.8.- | HPBCS100H1_RS05805 | -
stearoyl-lipoteichoic acid synthesis (n=24), linked, N-acetylglucosamine substituted | Stearoyllipoteichoic acid (n=24), linked, unsubstituted + 24 UDP-N-acetyl-alpha-D-glucosamine(2-) <=> 24 proton + Stearoyllipoteichoic acid (n=24), linked, N-acetyl-D-glucosamine + 24 UDP | cytoplasm | 2.7.8.- | HPBCS100H1_RS05805 | -
anteisopentadecanoyl-lipoteichoic acid synthesis (n=24), linked, N-acetylglucosamine substituted | Anteisopentadecanoyllipoteichoic acid (n=24), linked, unsubstituted + 24 UDP-N-acetyl-alpha-D-glucosamine(2-) <=> Anteisopentadecanoyllipoteichoic acid (n=24), linked, N-acetyl-D-glucosamine + 24 proton + 24 UDP | cytoplasm | 2.7.8.- | HPBCS100H1_RS05805 | -
anteisoheptadecanoyl-lipoteichoic acid synthesis (n=24), linked, N-acetylglucosamine substituted | Anteisoheptadecanoyllipoteichoic acid (n=24), linked, unsubstituted + 24 UDP-N-acetyl-alpha-D-glucosamine(2-) <=> Anteisoheptadecanoyllipoteichoic acid (n=24), linked, N-acetyl-D-glucosamine + 24 proton + 24 UDP | cytoplasm | 2.7.8.- | HPBCS100H1_RS05805 | -
isotetradecanoyl-lipoteichoic acid synthesis (n=24), linked, N-acetylglucosamine substituted | Isotetradecanoyllipoteichoic acid (n=24), linked, unsubstituted + 24 UDP-N-acetyl-alpha-D-glucosamine(2-) <=> 24 proton + Isotetradecanoyllipoteichoic acid (n=24), linked, N-acetyl-D-glucosamine + 24 UDP | cytoplasm | 2.7.8.- | HPBCS100H1_RS05805 | -
isopentadecanoyl-lipoteichoic acid synthesis (n=24), linked, N-acetylglucosamine substituted | Isopentadecanoyllipoteichoic acid (n=24), linked, unsubstituted + 24 UDP-N-acetyl-alpha-D-glucosamine(2-) <=> 24 proton + Isopentadecanoyllipoteichoic acid (n=24), linked, N-acetyl-D-glucosamine + 24 UDP | cytoplasm | 2.7.8.- | HPBCS100H1_RS05805 | -
isohexadecanoyl-lipoteichoic acid synthesis (n=24), linked, N-acetylglucosamine substituted | Isohexadecanoyllipoteichoic acid (n=24), linked, unsubstituted + 24 UDP-N-acetyl-alpha-D-glucosamine(2-) <=> 24 proton + Isohexadecanoyllipoteichoic acid (n=24), linked, N-acetyl-D-glucosamine + 24 UDP | cytoplasm | 2.7.8.- | HPBCS100H1_RS05805 | -
isoheptadecanoyl-lipoteichoic acid synthesis (n=24), linked, N-acetylglucosamine substituted | Isoheptadecanoyllipoteichoic acid (n=24), linked, unsubstituted + 24 UDP-N-acetyl-alpha-D-glucosamine(2-) <=> 24 proton + Isoheptadecanoyllipoteichoic acid (n=24), linked, N-acetyl-D-glucosamine + 24 UDP | cytoplasm | 2.7.8.- | HPBCS100H1_RS05805 | -
UDP-N-acetylenolpyruvoylglucosamine reductase | proton + Nicotinamide adenine dinucleotide phosphate - reduced + UDP-N-acetyl-3-O-(1-carboxyvinyl)-D-glucosamine => Nicotinamide adenine dinucleotide phosphate + UDP-N-acetylmuramate | cytoplasm | 1.1.1.158 | HPBCS100H1_RS07765 or WP_000894400.1 | -
UDP-N-acetylmuramoyl-L-alanine synthetase | L-alanine + ATP + UDP-N-acetylmuramate => ADP + proton + hydrogenphosphate + UDP-N-acetylmuramoyl-L-alanine | cytoplasm | 6.3.2.8 | HPBCS100H1_RS04475 or WP_000897500.1 | -
UDP-N-acetylmuramoyl-L-alanyl-D-glutamate synthetase | ATP + D-Glutamate + UDP-N-acetylmuramoyl-L-alanine => ADP + proton + hydrogenphosphate + UDP-N-acetylmuramoyl-L-alanyl-D-glutamate | cytoplasm | 6.3.2.9 | HPBCS100H1_RS06715 or WP_000703411.1 | -
UDP-N-acetylmuramoyl-L-alanyl-D-glutamate:L-lysine ligase | ATP + L-lysine + UDP-N-acetylmuramoyl-L-alanyl-D-glutamate <=> ADP + proton + hydrogenphosphate + UDP-N-acetylmuramoyl-L-alanyl-alpha-D-glutamyl-L-lysine | cytoplasm | - | WP_000816514.1 or HPBCS100H1_RS00235 | -
UDP-N-acetylmuramoyl-L-alanyl-D-glutamyl-meso-2,6-diaminopimelate synthetase | meso-2,6-Diaminoheptanedioate + ATP + UDP-N-acetylmuramoyl-L-alanyl-D-glutamate => ADP + proton + hydrogenphosphate + UDP-N-acetylmuramoyl-L-alanyl-D-gamma-glutamyl-meso-2,6-diaminopimelate | cytoplasm | 6.3.2.13 | HPBCS100H1_RS05260 | -
UDP-N-acetylmuramoyl-L-alanyl-D-glutamyl-meso-2,6-diaminopimeloyl-D-alanyl-D-alanine synthetase | D-Alanyl-D-alanine + ATP + UDP-N-acetylmuramoyl-L-alanyl-D-gamma-glutamyl-meso-2,6-diaminopimelate => ADP + proton + hydrogenphosphate + UDP-N-acetylmuramoyl-L-alanyl-D-glutamyl-meso-2,6-diaminopimeloyl-D-alanyl-D-alanine | cytoplasm | 6.3.2.15 | - | -
phospho-N-acetylmuramoyl-pentapeptide-transferase (meso-2,6-diaminopimelate) | Undecaprenyl phosphate + UDP-N-acetylmuramoyl-L-alanyl-D-glutamyl-meso-2,6-diaminopimeloyl-D-alanyl-D-alanine => Undecaprenyl-diphospho-N-acetylmuramoyl-L-alanyl-D-glutamyl-meso-2,6-diaminopimeloyl-D-alanyl-D-alanine + UMP | cytoplasm | 2.7.8.13 | HPBCS100H1_RS06710 or WP_000967141.1 | -
UDP-N-acetylglucosamine-N-acetylmuramyl-(pentapeptide)pyrophosphoryl-undecaprenol N-acetylglucosamine transferase | UDP-N-acetyl-alpha-D-glucosamine(2-) + Undecaprenyl-diphospho-N-acetylmuramoyl-L-alanyl-D-glutamyl-meso-2,6-diaminopimeloyl-D-alanyl-D-alanine => proton + Undecaprenyl-diphospho-N-acetylmuramoyl-(N-acetylglucosamine)-L-ala-D-glu-meso-2,6-diaminopimeloyl-D-ala-D-ala + UDP | cytoplasm | 2.4.1.227 | HPBCS100H1_RS06855 or WP_000666647.1 | -
glutamine synthetase (uaagmda) | ATP + Ammonium + Undecaprenyl-diphospho-N-acetylmuramoyl-(N-acetylglucosamine)-L-ala-D-glu-meso-2,6-diaminopimeloyl-D-ala-D-ala => ADP + proton + hydrogenphosphate + Undecaprenyl-diphospho-N-acetylmuramoyl-(N-acetylglucosamine)-L-alanyl-D-glutaminyl-meso-2,6-diaminopimeloyl-D-alanyl-D-alanine | cytoplasm | 6.3.1.2 | HPBCS100H1_RS06795 | -
Peptidoglycan subunit synthesis | Peptidoglycan polymer (n-1 subunits) + proton + Undecaprenyl-diphospho-N-acetylmuramoyl-(N-acetylglucosamine)-L-ala-D-glu-meso-2,6-diaminopimeloyl-D-ala-D-ala => Peptidoglycan polymer (n subunits) + Carbon dioxide + Undecaprenyl diphosphate | cytoplasm | - | HPBCS100H1_RS04610 | -
undecaprenyl-diphosphatase | Water + Undecaprenyl diphosphate => proton + hydrogenphosphate + Undecaprenyl phosphate | cytoplasm | 3.6.1.27 | - | -
UDP-N-acetylglucosamine:undecaprenylphosphate N-acetylglucosamine -1-phosphate transferase | UDP-N-acetyl-alpha-D-glucosamine(2-) + Undecaprenyl phosphate => UMP + Undecaprenyl diphospho N-acetyl-glucosamine | cytoplasm | 2.7.8.33 | HPBCS100H1_RS05805 | -
phospho-N-acetylmuramoyl-pentapeptide-transferase (gamma-glutamate) | UDP-N-acetylmuramoyl-L-alanyl-gamma-D-glutamyl-L-lysyl-D-alanyl-D-alanine + Undecaprenyl phosphate => Undecaprenyl-diphospho-N-acetylmuramoyl-L-alanyl-gamma-D-glutamyl-L-lysyl-D-alanyl-D-alanine + UMP | cytoplasm | 2.7.8.13 | HPBCS100H1_RS06710 or WP_000967141.1 | -
UDP-N-acetylglucosamine-N-acetylmuramyl-(pentapeptide)pyrophosphoryl-undecaprenol N-acetylglucosamine transferase | Undecaprenyl-diphospho-N-acetylmuramoyl-L-alanyl-gamma-D-glutamyl-L-lysyl-D-alanyl-D-alanine + UDP-N-acetyl-alpha-D-glucosamine(2-) => proton + Undecaprenyl-diphospho-N-acetylmuramoyl-(N-acetylglucosamine)-L-alanyl-gamma-D-glutamyl-L-lysyl-D-alanyl-D-alanine + UDP | cytoplasm | 2.4.1.227 | HPBCS100H1_RS06855 or WP_000666647.1 | -
glutamine synthetase (uaaGgla) | ATP + Ammonium + Undecaprenyl-diphospho-N-acetylmuramoyl-(N-acetylglucosamine)-L-alanyl-gamma-D-glutamyl-L-lysyl-D-alanyl-D-alanine => ADP + proton + hydrogenphosphate + Undecaprenyl-diphospho-N-acetylmuramoyl-(N-acetylglucosamine)-L-alanyl-D-isoglutaminyl-L-lysyl-D-alanyl-D-alanine | cytoplasm | 6.3.1.2 | HPBCS100H1_RS06795 | -
Undecaprenyl diphosphate synthase | Farnesyl diphosphate + 8 Isopentenyl diphosphate => 8 Diphosphate + Undecaprenyl diphosphate | cytoplasm | 2.5.1.31 | HPBCS100H1_RS07215 | -
URFGTT | 2-Octaprenyl-6-methoxy-1,4-benzoquinone + S-Adenosyl-L-methionine => 2-Octaprenyl-3-methyl-6-methoxy-1,4-benzoquinone + S-Adenosyl-L-homocysteine + proton | cytoplasm | 2.1.1.- | 981210.3.1076_13.peg | -

Subsystem: Cell wall biosynthesis